Pathway: Microbial metabolism in diverse environments - Actinomyces slackii
KEGG pathway asla01120
Organism: Actinomyces slackii (Prokaryotes > Bacteria > Actinomycetota > Actinomyces)
Projected from a reference pathway through KEGG orthologs, so not all of it need apply to this organism.
Class: Pathway map

## Pentose phosphate pathway (Pentose phosphate cycle) (module M00004, complete in this genome)
1) beta-D-Glucose 6-phosphate <=> D-Glucono-1,5-lactone 6-phosphate. beta-D-Glucose 6-phosphate + NADP+ <=> D-Glucono-1,5-lactone 6-phosphate + NADPH + H+ (R02736, EC 1.1.1.363, 1.1.1.49). Catalysed by glucose-6-phosphate 1-dehydrogenase: zwf (NCTC11923_01891). Alternatively: beta-D-Glucose 6-phosphate + NAD+ <=> D-Glucono-1,5-lactone 6-phosphate + NADH + H+ (R10907, EC 1.1.1.363). Catalysed by glucose-6-phosphate 1-dehydrogenase: zwf.
2) D-Glucono-1,5-lactone 6-phosphate <=> 6-Phospho-D-gluconate. D-Glucono-1,5-lactone 6-phosphate + H2O <=> 6-Phospho-D-gluconate (R02035, EC 3.1.1.31). Catalysed by 6-phosphogluconolactonase: pgl (NCTC11923_01889).
3) 6-Phospho-D-gluconate <=> D-Ribulose 5-phosphate. 6-Phospho-D-gluconate + NADP+ <=> D-Ribulose 5-phosphate + CO2 + NADPH + H+ (R01528, EC 1.1.1.44). Catalysed by 6-phosphogluconate dehydrogenase: gnd (NCTC11923_01892). Alternatively: 6-Phospho-D-gluconate + NAD+ <=> D-Ribulose 5-phosphate + CO2 + NADH + H+ (R10221, EC 1.1.1.343). Catalysed by 6-phosphogluconate dehydrogenase: gnd.
4) D-Ribulose 5-phosphate <=> D-Xylulose 5-phosphate (R01529, EC 5.1.3.1). Catalysed by ribulose-phosphate 3-epimerase: rpe (NCTC11923_01944).
5) From the product of step 3: D-Ribulose 5-phosphate <=> D-Ribose 5-phosphate. D-Ribose 5-phosphate <=> D-Ribulose 5-phosphate (R01056, EC 5.3.1.6). Catalysed by ribose 5-phosphate isomerase B: rpiB_1 (NCTC11923_00049), rpiB_2 (NCTC11923_01431), rpiB_3 (NCTC11923_01507).
6) D-Ribose 5-phosphate + D-Xylulose 5-phosphate <=> Sedoheptulose 7-phosphate + D-Glyceraldehyde 3-phosphate. Sedoheptulose 7-phosphate + D-Glyceraldehyde 3-phosphate <=> D-Ribose 5-phosphate + D-Xylulose 5-phosphate (R01641, EC 2.2.1.1). Catalysed by transketolase: tkt (NCTC11923_00051).
7) Sedoheptulose 7-phosphate + D-Glyceraldehyde 3-phosphate <=> D-Erythrose 4-phosphate + D-Fructose 6-phosphate (R08575, EC 2.2.1.2). Catalysed by transaldolase: tal (NCTC11923_01122).
8) D-Erythrose 4-phosphate + D-Xylulose 5-phosphate <=> D-Fructose 6-phosphate + D-Glyceraldehyde 3-phosphate. D-Fructose 6-phosphate + D-Glyceraldehyde 3-phosphate <=> D-Erythrose 4-phosphate + D-Xylulose 5-phosphate (R01067, EC 2.2.1.1). Catalysed by transketolase: tkt.
9) D-Fructose 6-phosphate <=> alpha-D-Glucose 6-phosphate. alpha-D-Glucose 6-phosphate <=> D-Fructose 6-phosphate (R13199, EC 5.3.1.9). Catalysed by glucose-6-phosphate isomerase: pgi (NCTC11923_01834).
10) alpha-D-Glucose 6-phosphate <=> beta-D-Glucose 6-phosphate (R02739, EC 5.1.3.15, 5.3.1.9). Catalysed by glucose-6-phosphate 1-epimerase: yeaD (NCTC11923_01744); glucose-6-phosphate isomerase: pgi.

## Dissimilatory nitrate reduction, nitrate => ammonia (module M00530, complete in this genome)
1) Nitrate <=> Nitrite. Nitrite + Acceptor + H2O <=> Nitrate + Reduced acceptor (R00798, EC 1.7.99.-). Catalysed by nitrate reductase / nitrite oxidoreductase, alpha subunit: narG (NCTC11923_02483); nitrate reductase / nitrite oxidoreductase, beta subunit: narY (NCTC11923_02484); nitrate reductase gamma subunit: narX_2 (NCTC11923_02486). Alternatively: Nitrate + Hydroquinone <=> Nitrite + Quinone + H2O (R09497, EC 1.7.5.1). Catalysed by nitrate reductase / nitrite oxidoreductase, alpha subunit: narG; nitrate reductase / nitrite oxidoreductase, beta subunit: narY; nitrate reductase gamma subunit: narX_2.
2) Nitrite <=> Ammonia. Ammonia + 2 H2O + 6 Ferricytochrome c <=> Nitrite + 6 Ferrocytochrome c + 6 H+ (R05712, EC 1.7.2.2). Catalysed by nitrite reductase (cytochrome c-552): nrfA (NCTC11923_00168); cytochrome c nitrite reductase small subunit: nrfH (NCTC11923_00169).

## Phosphate acetyltransferase-acetate kinase pathway, acetyl-CoA => acetate (module M00579, complete in this genome)
1) Acetyl-CoA <=> Acetyl phosphate. Acetyl-CoA + Orthophosphate <=> CoA + Acetyl phosphate (R00230, EC 2.3.1.8). Catalysed by phosphate acetyltransferase: pta (NCTC11923_01110).
2) Acetyl phosphate <=> Acetate. ATP + Acetate <=> ADP + Acetyl phosphate (R00315, EC 2.7.2.1). Catalysed by acetate kinase: ackA (NCTC11923_01109).

## Reductive pentose phosphate cycle (Calvin cycle) (module M00165, partly present)
1) CO2 + D-Ribulose 1,5-bisphosphate <=> 3-Phospho-D-glycerate. Reaction R00024. No gene is listed for this step.
2) 3-Phospho-D-glycerate <=> 3-Phospho-D-glyceroyl phosphate. ATP + 3-Phospho-D-glycerate <=> ADP + 3-Phospho-D-glyceroyl phosphate (R01512, EC 2.7.2.3). Catalysed by phosphoglycerate kinase: pgk (NCTC11923_01823).
3) 3-Phospho-D-glyceroyl phosphate <=> D-Glyceraldehyde 3-phosphate. D-Glyceraldehyde 3-phosphate + Orthophosphate + NAD+ <=> 3-Phospho-D-glyceroyl phosphate + NADH + H+ (R01061, EC 1.2.1.12). Catalysed by glyceraldehyde 3-phosphate dehydrogenase (phosphorylating): gap (NCTC11923_01822).
4) D-Glyceraldehyde 3-phosphate <=> Glycerone phosphate (R01015, EC 5.3.1.1). Catalysed by triosephosphate isomerase (TIM): tpiA (NCTC11923_01824).
5) D-Glyceraldehyde 3-phosphate + Glycerone phosphate <=> D-Fructose 1,6-bisphosphate. D-Fructose 1,6-bisphosphate <=> Glycerone phosphate + D-Glyceraldehyde 3-phosphate (R01068, EC 4.1.2.13). Catalysed by fructose-bisphosphate aldolase, class II: fba_1 (NCTC11923_00160), fba_2 (NCTC11923_00187).
6) D-Fructose 1,6-bisphosphate <=> D-Fructose 6-phosphate. Reaction R00762. No gene is listed for this step.
7) D-Fructose 6-phosphate + D-Glyceraldehyde 3-phosphate <=> D-Erythrose 4-phosphate + D-Xylulose 5-phosphate. Reaction R01067 (tkt), as in step 8 of module M00004.
8) D-Erythrose 4-phosphate + Glycerone phosphate <=> Sedoheptulose 1,7-bisphosphate. Sedoheptulose 1,7-bisphosphate <=> Glycerone phosphate + D-Erythrose 4-phosphate (R01829, EC 4.1.2.13). Catalysed by fructose-bisphosphate aldolase, class II: fba_1, fba_2.
9) From the product of step 7: D-Erythrose 4-phosphate + D-Fructose 6-phosphate <=> Sedoheptulose 7-phosphate + D-Glyceraldehyde 3-phosphate. Reaction R08575 (tal), as in step 7 of module M00004.
10) From the product of step 8: Sedoheptulose 1,7-bisphosphate <=> Sedoheptulose 7-phosphate. Reaction R01845. No gene is listed for this step.
11) Sedoheptulose 7-phosphate + D-Glyceraldehyde 3-phosphate <=> D-Ribose 5-phosphate + D-Xylulose 5-phosphate. Reaction R01641 (tkt), as in step 6 of module M00004.
12) D-Ribose 5-phosphate <=> D-Ribulose 5-phosphate. Reaction R01056 (rpiB_1, rpiB_2, rpiB_3), as in step 5 of module M00004.
13) From the product of step 11: D-Xylulose 5-phosphate <=> D-Ribulose 5-phosphate. Reaction R01529 (rpe), as in step 4 of module M00004.
14) D-Ribulose 5-phosphate <=> D-Ribulose 1,5-bisphosphate. Reaction R01523. No gene is listed for this step.

## Reductive citrate cycle (Arnon-Buchanan cycle) (module M00173, partly present)
1) Acetyl-CoA <=> Pyruvate. Reaction R01196 or R10866. No gene is listed for this step.
2) Pyruvate <=> Phosphoenolpyruvate. ATP + Pyruvate + Orthophosphate <=> AMP + Phosphoenolpyruvate + Diphosphate (R00206, EC 2.7.9.1). Catalysed by pyruvate, orthophosphate dikinase: ppdK (NCTC11923_00966).
3) Phosphoenolpyruvate <=> Oxaloacetate. Reaction R00345. No gene is listed for this step.
4) Oxaloacetate <=> (S)-Malate. (S)-Malate + NAD+ <=> Oxaloacetate + NADH + H+ (R00342, EC 1.1.1.37). Catalysed by malate dehydrogenase: mdh (NCTC11923_01341).
5) (S)-Malate <=> Fumarate. (S)-Malate <=> Fumarate + H2O (R01082, EC 4.2.1.2). Catalysed by fumarate hydratase, class II: fumC-1 (NCTC11923_01271).
6) Fumarate <=> Succinate. Quinone + Succinate <=> Hydroquinone + Fumarate (R02164, EC 1.3.5.1). Catalysed by succinate dehydrogenase flavoprotein subunit: frdA_1 (NCTC11923_01092), frdA_2 (NCTC11923_02654); succinate dehydrogenase iron-sulfur subunit: frdB_1 (NCTC11923_01093), frdB_2 (NCTC11923_02655).
7) Succinate <=> Succinyl-CoA. ATP + Succinate + CoA <=> ADP + Orthophosphate + Succinyl-CoA (R00405, EC 6.2.1.5). Catalysed by succinyl-CoA synthetase alpha subunit: sucD (NCTC11923_01330); succinyl-CoA synthetase beta subunit: sucC (NCTC11923_01329).
8) Succinyl-CoA <=> 2-Oxoglutarate. Reaction R01197. No gene is listed for this step.
9) 2-Oxoglutarate <=> Isocitrate. Isocitrate + NADP+ <=> 2-Oxoglutarate + CO2 + NADPH + H+ (R00267, EC 1.1.1.42). Catalysed by isocitrate dehydrogenase: icd (NCTC11923_02441).
10) Isocitrate <=> cis-Aconitate. Isocitrate <=> cis-Aconitate + H2O (R01900, EC 4.2.1.3). Catalysed by aconitate hydratase: acnA (NCTC11923_01726).
11) cis-Aconitate <=> Citrate. Citrate <=> cis-Aconitate + H2O (R01325, EC 4.2.1.3). Catalysed by aconitate hydratase: acnA.
12) Citrate <=> (3S)-Citryl-CoA. Reaction R01322. No gene is listed for this step.
13) (3S)-Citryl-CoA <=> Oxaloacetate + Acetyl-CoA. Reaction R00354. No gene is listed for this step.

## Assimilatory sulfate reduction, sulfate => H2S (module M00176, partly present)
1) Sulfate <=> Adenylyl sulfate. ATP + Sulfate <=> Diphosphate + Adenylyl sulfate (R00529, EC 2.7.7.4). Catalysed by sulfate adenylyltransferase subunit 1: cysNC (NCTC11923_02330); sulfate adenylyltransferase subunit 2: cysD (NCTC11923_02329).
2) Adenylyl sulfate <=> 3'-Phosphoadenylyl sulfate. Reaction R00509. No gene is listed for this step.
3) 3'-Phosphoadenylyl sulfate <=> Sulfite. Thioredoxin + 3'-Phosphoadenylyl sulfate <=> Thioredoxin disulfide + Sulfite + Adenosine 3',5'-bisphosphate (R02021, EC 1.8.4.8). Catalysed by phosphoadenosine phosphosulfate reductase: cysH (NCTC11923_02328).
4) Sulfite <=> Hydrogen sulfide. Hydrogen sulfide + 6 Oxidized ferredoxin + 3 H2O <=> Sulfite + 6 Reduced ferredoxin + 6 H+ (R00859, EC 1.8.7.1). Catalysed by sulfite reductase (ferredoxin): sir (NCTC11923_02327).

## Denitrification, nitrate => nitrogen (module M00529, partly present)
1) Nitrate <=> Nitrite. Reaction R00798 (narG, narY, narX_2), as in step 1 of module M00530.
2) Nitrite <=> Nitric oxide. Nitric oxide + H2O + Ferricytochrome c <=> Nitrite + Ferrocytochrome c + H+ (R00783, EC 1.7.2.1). Catalysed by nitrite reductase (NO-forming): aniA (NCTC11923_02471), NCTC11923_02472. Alternatively: Nitric oxide + H2O + Oxidized azurin <=> Nitrite + Reduced azurin + H+ (R00785, EC 1.7.2.1). Catalysed by nitrite reductase (NO-forming): aniA, NCTC11923_02472.
3) Nitric oxide <=> Nitrous oxide. Reaction R00294. No gene is listed for this step.
4) Nitrous oxide <=> Nitrogen. Reaction R02804. No gene is listed for this step.

## Further reactions
- Acetyl-CoA <=> Malonyl-CoA. ATP + Acetyl-CoA + HCO3- <=> ADP + Orthophosphate + Malonyl-CoA (R00742, EC 6.4.1.2). Catalysed by acetyl-CoA/propionyl-CoA/long-chain acyl-CoA carboxylase, biotin carboxylase, biotin carboxyl carrier protein: accC (NCTC11923_01938).
- Propanoyl-CoA <=> (S)-Methylmalonyl-CoA. ATP + Propanoyl-CoA + HCO3- <=> ADP + Orthophosphate + (S)-Methylmalonyl-CoA (R01859, EC 6.4.1.3). Catalysed by propionyl-CoA carboxylase beta subunit: accD5 (NCTC11923_01937); acetyl-CoA/propionyl-CoA/long-chain acyl-CoA carboxylase, biotin carboxylase, biotin carboxyl carrier protein: accC.
- Catechol <=> 2-Hydroxymuconate semialdehyde. Catechol + Oxygen <=> 2-Hydroxymuconate semialdehyde (R00816, EC 1.13.11.2). Catalysed by catechol 2,3-dioxygenase: catE (NCTC11923_00026).
- 4-Methylcatechol <=> 2-Hydroxy-5-methyl-cis,cis-muconic semialdehyde. 4-Methylcatechol + Oxygen <=> 2-Hydroxy-5-methyl-cis,cis-muconic semialdehyde (R05295, EC 1.13.11.2). Catalysed by catechol 2,3-dioxygenase: catE.
- Oxaloacetate + Acetyl-CoA <=> Citrate. Citrate + CoA <=> Acetyl-CoA + H2O + Oxaloacetate (R00351, EC 2.3.3.1). Catalysed by citrate synthase: gltA2 (NCTC11923_02661).
- Isocitrate <=> Oxalosuccinate. Isocitrate + NADP+ <=> Oxalosuccinate + NADPH + H+ (R01899, EC 1.1.1.42). Catalysed by isocitrate dehydrogenase: icd.
- Oxalosuccinate <=> 2-Oxoglutarate. Oxalosuccinate <=> 2-Oxoglutarate + CO2 (R00268, EC 1.1.1.42). Catalysed by isocitrate dehydrogenase: icd.
- 2-Oxoglutarate <=> L-Glutamate. L-Glutamate + NADP+ + H2O <=> 2-Oxoglutarate + Ammonia + NADPH + H+ (R00248, EC 1.4.1.13, 1.4.1.4). Catalysed by glutamate dehydrogenase (NADP+): gdhA (NCTC11923_00293); glutamate synthase (NADPH) large chain: gltB (NCTC11923_01777); glutamate synthase (NADPH) small chain: gltD (NCTC11923_01778).
- 5-Aminopentanoate <=> 5-Oxopentanoate. 5-Aminopentanoate + 2-Oxoglutarate <=> 5-Oxopentanoate + L-Glutamate (R02274, EC 2.6.1.48). Catalysed by 4-aminobutyrate aminotransferase / (S)-3-amino-2-methylpropionate transaminase / 5-aminovalerate transaminase: puuE (NCTC11923_00520).
- 5-Oxopentanoate <=> Glutarate. 5-Oxopentanoate + NAD+ + H2O <=> Glutarate + NADH + H+ (R02401, EC 1.2.1.20). Catalysed by succinate-semialdehyde dehydrogenase / glutarate-semialdehyde dehydrogenase: gabD (NCTC11923_00089).
- Glycine <=> L-Serine. 5,10-Methylenetetrahydrofolate + Glycine + H2O <=> Tetrahydrofolate + L-Serine (R00945, EC 2.1.2.1). Catalysed by glycine hydroxymethyltransferase: glyA1 (NCTC11923_01191).
- D-Glycerate <=> 2-Phospho-D-glycerate. D-Glycerate + ATP <=> 2-Phospho-D-glycerate + ADP (R08572, EC 2.7.1.165). Catalysed by glycerate 2-kinase: glxK (NCTC11923_01426), NCTC11923_02087.
- 2-Phospho-D-glycerate <=> Phosphoenolpyruvate. 2-Phospho-D-glycerate <=> Phosphoenolpyruvate + H2O (R00658, EC 4.2.1.11). Catalysed by enolase 1/2/3: eno (NCTC11923_00136).
- Acetate <=> Acetyl-CoA. ATP + Acetate + CoA <=> AMP + Diphosphate + Acetyl-CoA (R00235, EC 6.2.1.1). Catalysed by acetyl-CoA synthetase: acsA (NCTC11923_01273).
- Formate + Tetrahydrofolate <=> 10-Formyltetrahydrofolate. Tetrahydrofolate + Formate + ATP <=> ADP + Orthophosphate + 10-Formyltetrahydrofolate (R00943, EC 6.3.4.3). Catalysed by formate--tetrahydrofolate ligase: fhs (NCTC11923_01506).
- 10-Formyltetrahydrofolate <=> 5,10-Methenyltetrahydrofolate. 5,10-Methenyltetrahydrofolate + H2O <=> 10-Formyltetrahydrofolate + H+ (R01655, EC 3.5.4.9). Catalysed by methylenetetrahydrofolate dehydrogenase (NADP+) / methenyltetrahydrofolate cyclohydrolase: folD (NCTC11923_01192).
- 5,10-Methenyltetrahydrofolate <=> 5,10-Methylenetetrahydrofolate. 5,10-Methylenetetrahydrofolate + NADP+ <=> 5,10-Methenyltetrahydrofolate + NADPH (R01220, EC 1.5.1.5). Catalysed by methylenetetrahydrofolate dehydrogenase (NADP+) / methenyltetrahydrofolate cyclohydrolase: folD.
- 5,10-Methylenetetrahydrofolate <=> 5-Methyltetrahydrofolate. 5-Methyltetrahydrofolate + NAD+ <=> 5,10-Methylenetetrahydrofolate + NADH + H+ (R07168, EC 1.5.1.54). Catalysed by methylenetetrahydrofolate reductase (NADH): metF (NCTC11923_02187).
- (2R)-3-Sulfolactate <=> 3-Sulfopyruvate. (2R)-3-Sulfolactate + NAD+ <=> 3-Sulfopyruvate + NADH + H+ (R07136, EC 1.1.1.37). Catalysed by malate dehydrogenase: mdh.
- L-Aspartate <=> 4-Phospho-L-aspartate. ATP + L-Aspartate <=> ADP + 4-Phospho-L-aspartate (R00480, EC 2.7.2.4). Catalysed by aspartate kinase: lysC (NCTC11923_00448).
- 4-Phospho-L-aspartate <=> L-Aspartate 4-semialdehyde. L-Aspartate 4-semialdehyde + Orthophosphate + NADP+ <=> 4-Phospho-L-aspartate + NADPH + H+ (R02291, EC 1.2.1.11). Catalysed by aspartate-semialdehyde dehydrogenase: asd (NCTC11923_00447).
- 3-Oxopropanoate <=> Acetyl-CoA. 3-Oxopropanoate + CoA + NAD+ <=> Acetyl-CoA + CO2 + NADH + H+ (R00705, EC 1.2.1.18, 1.2.1.27). Catalysed by malonate-semialdehyde dehydrogenase (acetylating) / methylmalonate-semialdehyde dehydrogenase: iolA (NCTC11923_01130).
- 3-Oxopropanoate <=> Acetyl-CoA. 3-Oxopropanoate + CoA + NADP+ <=> Acetyl-CoA + CO2 + NADPH + H+ (R00706, EC 1.2.1.18). Catalysed by malonate-semialdehyde dehydrogenase (acetylating) / methylmalonate-semialdehyde dehydrogenase: iolA.
- D-Fructose 6-phosphate <=> D-Fructose 1,6-bisphosphate. ATP + D-Fructose 6-phosphate <=> ADP + D-Fructose 1,6-bisphosphate (R00756, EC 2.7.1.11). Catalysed by 6-phosphofructokinase 1: pfkA (NCTC11923_01328); ATP-dependent phosphofructokinase / diphosphate-dependent phosphofructokinase: pfkA1 (NCTC11923_01908).
- Thiosulfate <=> Tetrathionate. 2 Thiosulfate + Decylubiquinone <=> Tetrathionate + Decylubiquinol (R07177, EC 1.8.5.2). Catalysed by thiosulfate dehydrogenase (quinone) large subunit: NCTC11923_01298.
- (Z)-But-2-ene-1,2,3-tricarboxylate <=> (2S,3R)-3-Hydroxybutane-1,2,3-tricarboxylate. (2S,3R)-3-Hydroxybutane-1,2,3-tricarboxylate <=> (Z)-But-2-ene-1,2,3-tricarboxylate + H2O (R04425, EC 4.2.1.99). Catalysed by aconitate hydratase A / 2-methylisocitrate dehydratase: acnA.
- Pyruvate <=> Phosphoenolpyruvate. ATP + Pyruvate <=> ADP + Phosphoenolpyruvate (R00200, EC 2.7.1.40). Catalysed by pyruvate kinase: pyk (NCTC11923_01779).
- Pyruvate <=> Acetyl-CoA. Pyruvate + CoA + NAD+ <=> Acetyl-CoA + CO2 + NADH + H+ (R00209, EC 1.2.1.104). Catalysed by pyruvate dehydrogenase E1 component: aceE (NCTC11923_02074); dihydrolipoyl dehydrogenase: pdhD (NCTC11923_02039); pyruvate dehydrogenase E2 component (dihydrolipoyllysine-residue acetyltransferase): dlaT (NCTC11923_02040).
- Pyruvate <=> Acetyl-CoA. Acetyl-CoA + Formate <=> CoA + Pyruvate (R00212, EC 2.3.1.54). Catalysed by formate C-acetyltransferase: pflB_2 (NCTC11923_02034).
- Succinate semialdehyde <=> Succinate. Succinate semialdehyde + NAD+ + H2O <=> Succinate + NADH + H+ (R00713, EC 1.2.1.16). Catalysed by succinate-semialdehyde dehydrogenase / glutarate-semialdehyde dehydrogenase: gabD.
- Succinate semialdehyde <=> Succinate. Succinate semialdehyde + NADP+ + H2O <=> Succinate + NADPH + H+ (R00714, EC 1.2.1.16, 1.2.1.79). Catalysed by succinate-semialdehyde dehydrogenase / glutarate-semialdehyde dehydrogenase: gabD.
- Oxaloacetate <=> Phosphoenolpyruvate. GTP + Oxaloacetate <=> GDP + Phosphoenolpyruvate + CO2 (R00431, EC 4.1.1.32). Catalysed by phosphoenolpyruvate carboxykinase (GTP): pckG (NCTC11923_00150).
- Oxaloacetate <=> Phosphoenolpyruvate. ITP + Oxaloacetate <=> IDP + Phosphoenolpyruvate + CO2 (R00726, EC 4.1.1.32). Catalysed by phosphoenolpyruvate carboxykinase (GTP): pckG.
- L-Glutamate <=> L-Glutamine. 2 L-Glutamate + NADP+ <=> L-Glutamine + 2-Oxoglutarate + NADPH + H+ (R00114, EC 1.4.1.13). Catalysed by glutamate synthase (NADPH) large chain: gltB; glutamate synthase (NADPH) small chain: gltD.
- 2-Oxoglutarate <=> Succinyl-CoA. 2-Oxoglutarate + CoA + NAD+ <=> Succinyl-CoA + CO2 + NADH + H+ (R08549, EC 1.2.1.105). Catalysed by dihydrolipoyl dehydrogenase: pdhD; multifunctional 2-oxoglutarate metabolism enzyme: kgd (NCTC11923_02436).
- 4-Aminobutanoate <=> Succinate semialdehyde. 4-Aminobutanoate + 2-Oxoglutarate <=> Succinate semialdehyde + L-Glutamate (R01648, EC 2.6.1.19). Catalysed by 4-aminobutyrate aminotransferase / (S)-3-amino-2-methylpropionate transaminase / 5-aminovalerate transaminase: puuE.
- L-Glutamate <=> L-Glutamyl-tRNA(Glu). tRNA(Glu) + L-Glutamate + ATP <=> L-Glutamyl-tRNA(Glu) + Diphosphate + AMP (R05578, EC 6.1.1.17). Catalysed by glutamyl-tRNA synthetase: gltX (NCTC11923_01490).
- L-Glutamyl-tRNA(Glu) <=> (S)-4-Amino-5-oxopentanoate. L-Glutamyl-tRNA(Glu) + NADPH + H+ <=> (S)-4-Amino-5-oxopentanoate + tRNA(Glu) + NADP+ (R04109, EC 1.2.1.70). Catalysed by glutamyl-tRNA reductase: hemA (NCTC11923_00425).
- (S)-4-Amino-5-oxopentanoate <=> 5-Aminolevulinate. 5-Aminolevulinate <=> (S)-4-Amino-5-oxopentanoate (R02272, EC 5.4.3.8). Catalysed by glutamate-1-semialdehyde 2,1-aminomutase: hemL (NCTC11923_00436), hemL2 (NCTC11923_00516).
- 5-Aminolevulinate <=> Porphobilinogen. 2 5-Aminolevulinate <=> Porphobilinogen + 2 H2O (R00036, EC 4.2.1.24). Catalysed by porphobilinogen synthase: hemB (NCTC11923_00430).
- Porphobilinogen <=> Hydroxymethylbilane. 4 Porphobilinogen + H2O <=> Hydroxymethylbilane + 4 Ammonia (R00084, EC 2.5.1.61). Catalysed by hydroxymethylbilane synthase: hemC (NCTC11923_00428).
- Hydroxymethylbilane <=> Uroporphyrinogen III. Hydroxymethylbilane <=> Uroporphyrinogen III + H2O (R03165, EC 4.2.1.75). Catalysed by uroporphyrinogen-III synthase: NCTC11923_00429.
- Uroporphyrinogen III <=> Precorrin 2. 2 S-Adenosyl-L-methionine + Uroporphyrinogen III <=> 2 S-Adenosyl-L-homocysteine + Precorrin 2 (R03194, EC 2.1.1.107). Catalysed by uroporphyrin-III C-methyltransferase / precorrin-2 dehydrogenase / sirohydrochlorin ferrochelatase: cysG (NCTC11923_01514).
- Precorrin 2 <=> Sirohydrochlorin. Precorrin 2 + NAD+ <=> Sirohydrochlorin + NADH + H+ (R03947, EC 1.3.1.76). Catalysed by uroporphyrin-III C-methyltransferase / precorrin-2 dehydrogenase / sirohydrochlorin ferrochelatase: cysG.
- 3-Phospho-D-glycerate <=> 3-Phosphonooxypyruvate. 3-Phospho-D-glycerate + NAD+ <=> 3-Phosphonooxypyruvate + NADH + H+ (R01513, EC 1.1.1.95). Catalysed by D-3-phosphoglycerate dehydrogenase / 2-oxoglutarate reductase: serA (NCTC11923_00513).
- D-Fructose 6-phosphate <=> D-Fructose 1,6-bisphosphate. Diphosphate + D-Fructose 6-phosphate <=> Orthophosphate + D-Fructose 1,6-bisphosphate (R00764, EC 2.7.1.90). Catalysed by diphosphate-dependent phosphofructokinase: pfp (NCTC11923_01702); ATP-dependent phosphofructokinase / diphosphate-dependent phosphofructokinase: pfkA1.
- D-Ribose 5-phosphate <=> 5-Phospho-alpha-D-ribose 1-diphosphate. ATP + D-Ribose 5-phosphate <=> AMP + 5-Phospho-alpha-D-ribose 1-diphosphate (R01049, EC 2.7.6.1). Catalysed by ribose-phosphate pyrophosphokinase: prs (NCTC11923_00143).
- L-Serine <=> O-Acetyl-L-serine. L-Serine + Acetyl-CoA <=> O-Acetyl-L-serine + CoA (R00586, EC 2.3.1.30). Catalysed by serine O-acetyltransferase: cysE (NCTC11923_01433).
- Hydrogen sulfide + O-Acetyl-L-serine <=> Acetate + L-Cysteine. O-Acetyl-L-serine + Hydrogen sulfide <=> L-Cysteine + Acetate (R00897, EC 2.5.1.47). Catalysed by cysteine synthase: cysK1 (NCTC11923_01434).
- L-Serine <=> 5,10-Methylenetetrahydromethanopterin. L-Serine + 5,6,7,8-Tetrahydromethanopterin <=> 5,10-Methylenetetrahydromethanopterin + Glycine + H2O (R09099, EC 2.1.2.1). Catalysed by glycine hydroxymethyltransferase: glyA1.
- 2-Phospho-D-glycerate <=> 3-Phospho-D-glycerate (R01518, EC 5.4.2.11). Catalysed by 2,3-bisphosphoglycerate-dependent phosphoglycerate mutase: gpmA (NCTC11923_00774).
- alpha-D-Glucose 6-phosphate <=> beta-D-Fructose 6-phosphate (R02740, EC 5.3.1.9). Catalysed by glucose-6-phosphate isomerase: pgi.
- Phenol <=> Catechol. Phenol + Oxygen + NADPH + H+ <=> Catechol + NADP+ + H2O (R00815, EC 1.14.13.7). Catalysed by phenol 2-monooxygenase (NADPH): pcpB (NCTC11923_02459).
- 2,3-Dihydroxytoluene <=> 2-Hydroxy-6-keto-2,4-heptadienoate. 2,3-Dihydroxytoluene + Oxygen <=> 2-Hydroxy-6-keto-2,4-heptadienoate (R04089, EC 1.13.11.2). Catalysed by catechol 2,3-dioxygenase: catE.
- 3-Cresol <=> 2,3-Dihydroxytoluene. 3-Cresol + Oxygen + NADPH + H+ <=> 2,3-Dihydroxytoluene + NADP+ + H2O (R03566, EC 1.14.13.7). Catalysed by phenol 2-monooxygenase (NADPH): pcpB.
- L-Aspartate 4-semialdehyde <=> (2S,4S)-4-Hydroxy-2,3,4,5-tetrahydrodipicolinate. L-Aspartate 4-semialdehyde + Pyruvate <=> (2S,4S)-4-Hydroxy-2,3,4,5-tetrahydrodipicolinate + H2O (R10147, EC 4.3.3.7). Catalysed by 4-hydroxy-tetrahydrodipicolinate synthase: dapA_1 (NCTC11923_00882), yagE (NCTC11923_01450), dapA_2 (NCTC11923_02225).
- Ammonia <=> L-Glutamine. ATP + L-Glutamate + Ammonia <=> ADP + Orthophosphate + L-Glutamine (R00253, EC 6.3.1.2). Catalysed by glutamine synthetase: glnA1 (NCTC11923_02045), glnA (NCTC11923_02053).
- O-Succinyl-L-homoserine + Hydrogen sulfide <=> L-Homocysteine + Succinate (R01288, EC 2.5.1.48). Catalysed by cystathionine gamma-synthase: metI (NCTC11923_00371).
- Carbamoyl phosphate <=> Ammonia + CO2. ATP + Ammonia + HCO3- <=> ADP + Carbamoyl phosphate + H2O (R00150, EC 2.7.2.2). Catalysed by carbamate kinase: arcC1 (NCTC11923_01950).
- D-Glucose 1-phosphate <=> UDP-glucose. UTP + D-Glucose 1-phosphate <=> Diphosphate + UDP-glucose (R00289, EC 2.7.7.9). Catalysed by UTP--glucose-1-phosphate uridylyltransferase: NCTC11923_01799.
- UDP-glucose <=> UDP-glucuronate. UDP-glucose + H2O + 2 NAD+ <=> UDP-glucuronate + 2 NADH + 2 H+ (R00286, EC 1.1.1.22). Catalysed by UDPglucose 6-dehydrogenase: ywqF (NCTC11923_01589), tuaD_1 (NCTC11923_02062).
- O-Phospho-L-serine <=> L-Serine. O-Phospho-L-serine + H2O <=> L-Serine + Orthophosphate (R00582, EC 3.1.3.3). Catalysed by phosphoserine phosphatase: serB (NCTC11923_01679).
- D-Fructose 1-phosphate <=> Glycerone phosphate. D-Fructose 1-phosphate <=> Glycerone phosphate + D-Glyceraldehyde (R02568, EC 4.1.2.13). Catalysed by fructose-bisphosphate aldolase, class II: fba_1, fba_2.
- alpha-D-Glucose <=> beta-D-Glucose (R01602, EC 5.1.3.3). Catalysed by aldose 1-epimerase: NCTC11923_00056.
- beta-D-Glucose <=> beta-D-Glucose 6-phosphate. ATP + beta-D-Glucose <=> ADP + beta-D-Glucose 6-phosphate (R01600, EC 2.7.1.2). Catalysed by glucokinase: glkA_1 (NCTC11923_00598), glkA_2 (NCTC11923_01451).
- beta-D-Glucose <=> beta-D-Glucose 6-phosphate. Polyphosphate + beta-D-Glucose <=> Polyphosphate + beta-D-Glucose 6-phosphate (R02187, EC 2.7.1.63). Catalysed by polyphosphate glucokinase: ppgK_1 (NCTC11923_01071), ppgK_2 (NCTC11923_01833).
- alpha-D-Glucose <=> alpha-D-Glucose 6-phosphate. ATP + alpha-D-Glucose <=> ADP + alpha-D-Glucose 6-phosphate (R01786, EC 2.7.1.2). Catalysed by glucokinase: glkA_1, glkA_2.
- alpha-D-Glucose <=> alpha-D-Glucose 6-phosphate. Polyphosphate + alpha-D-Glucose <=> Polyphosphate + alpha-D-Glucose 6-phosphate (R02189, EC 2.7.1.63). Catalysed by polyphosphate glucokinase: ppgK_1, ppgK_2.
- D-Glucose 1-phosphate <=> alpha-D-Glucose 6-phosphate (R00959, EC 5.4.2.2). Catalysed by phosphoglucomutase: pgm (NCTC11923_00701).
- myo-Inositol <=> 2,4,6/3,5-Pentahydroxycyclohexanone. myo-Inositol + NAD+ <=> 2,4,6/3,5-Pentahydroxycyclohexanone + NADH + H+ (R01183, EC 1.1.1.18). Catalysed by myo-inositol 2-dehydrogenase / D-chiro-inositol 1-dehydrogenase: idhA_1 (NCTC11923_01121), idhA_2 (NCTC11923_01131), iolG_2 (NCTC11923_01136).
- 2,4,6/3,5-Pentahydroxycyclohexanone <=> 3D-3,5/4-Trihydroxycyclohexane-1,2-dione. 2,4,6/3,5-Pentahydroxycyclohexanone <=> 3D-3,5/4-Trihydroxycyclohexane-1,2-dione + H2O (R02782, EC 4.2.1.44). Catalysed by inosose dehydratase: iolE_1 (NCTC11923_01118), iolE_2 (NCTC11923_01135), iolE_3 (NCTC11923_01326).
- 3D-3,5/4-Trihydroxycyclohexane-1,2-dione <=> 5-Deoxy-D-glucuronate. 3D-3,5/4-Trihydroxycyclohexane-1,2-dione + H2O <=> 5-Deoxy-D-glucuronate (R08603, EC 3.7.1.22). Catalysed by 3D-(3,5/4)-trihydroxycyclohexane-1,2-dione acylhydrolase (decyclizing): iolD (NCTC11923_01127).
- 5-Deoxy-D-glucuronate <=> 2-Deoxy-5-keto-D-gluconic acid (R08503, EC 5.3.1.30). Catalysed by 5-deoxy-glucuronate isomerase: iolB (NCTC11923_01126).
- 2-Deoxy-5-keto-D-gluconic acid <=> 2-Deoxy-5-keto-D-gluconic acid 6-phosphate. 2-Deoxy-5-keto-D-gluconic acid + ATP <=> 2-Deoxy-5-keto-D-gluconic acid 6-phosphate + ADP (R05661, EC 2.7.1.92). Catalysed by 5-dehydro-2-deoxygluconokinase: iolC_2 (NCTC11923_01124).
- Benzoyl phosphate <=> Benzoate. Benzoyl phosphate + H2O <=> Benzoate + Orthophosphate (R01421, EC 3.6.1.7). Catalysed by acylphosphatase: acyP (NCTC11923_01194).
- L-Homoserine <=> O-Phospho-L-homoserine. ATP + L-Homoserine <=> ADP + O-Phospho-L-homoserine (R01771, EC 2.7.1.39). Catalysed by homoserine kinase: thrB (NCTC11923_02420).
- O-Phospho-L-homoserine <=> L-Threonine. O-Phospho-L-homoserine + H2O <=> L-Threonine + Orthophosphate (R01466, EC 4.2.3.1). Catalysed by threonine synthase: thrC (NCTC11923_00535).
- L-Homoserine <=> L-Aspartate 4-semialdehyde. L-Homoserine + NAD+ <=> L-Aspartate 4-semialdehyde + NADH + H+ (R01773, EC 1.1.1.3). Catalysed by homoserine dehydrogenase: hom (NCTC11923_02421).
- L-Homoserine <=> L-Aspartate 4-semialdehyde. L-Homoserine + NADP+ <=> L-Aspartate 4-semialdehyde + NADPH + H+ (R01775, EC 1.1.1.3). Catalysed by homoserine dehydrogenase: hom.
- L-Homoserine <=> O-Succinyl-L-homoserine. Succinyl-CoA + L-Homoserine <=> CoA + O-Succinyl-L-homoserine (R01777, EC 2.3.1.46). Catalysed by homoserine O-acetyltransferase/O-succinyltransferase: metX (NCTC11923_00976).
- L-Rhamnulose <=> L-Rhamnulose 1-phosphate. ATP + L-Rhamnulose <=> ADP + L-Rhamnulose 1-phosphate (R03014, EC 2.7.1.5). Catalysed by rhamnulokinase: rhaB (NCTC11923_01263).
- (S)-Lactate <=> Pyruvate. (S)-Lactate + NAD+ <=> Pyruvate + NADH + H+ (R00703, EC 1.1.1.27). Catalysed by L-lactate dehydrogenase: ldh2 (NCTC11923_01541).
- LL-2,6-Diaminoheptanedioate <=> meso-2,6-Diaminoheptanedioate (R02735, EC 5.1.1.7). Catalysed by diaminopimelate epimerase: dapF (NCTC11923_01530).
- meso-2,6-Diaminoheptanedioate <=> L-Lysine. meso-2,6-Diaminoheptanedioate <=> L-Lysine + CO2 (R00451, EC 4.1.1.20). Catalysed by diaminopimelate decarboxylase: lysA (NCTC11923_02425).
- L-Fucose <=> L-Fuculose (R03163, EC 5.3.1.25, 5.3.1.3). Catalysed by L-fucose/D-arabinose isomerase: fucI (NCTC11923_01262).
- L-Fuculose 1-phosphate <=> (S)-Lactaldehyde + Glycerone phosphate. L-Fuculose 1-phosphate <=> Glycerone phosphate + (S)-Lactaldehyde (R02262, EC 4.1.2.17). Catalysed by L-fuculose-phosphate aldolase: fucA (NCTC11923_01261).
- D-Fructose <=> D-Fructose 1-phosphate. Protein N(pi)-phospho-L-histidine + D-Fructose <=> Protein histidine + D-Fructose 1-phosphate (R03232, EC 2.7.1.202). Catalysed by fructose PTS system EIIBC or EIIC component: fruA (NCTC11923_00893).
- 2-Carboxy-2,5-dihydro-5-oxofuran-2-acetate <=> 2-Oxo-2,3-dihydrofuran-5-acetate. 2-Carboxy-2,5-dihydro-5-oxofuran-2-acetate <=> 2-Oxo-2,3-dihydrofuran-5-acetate + CO2 (R03470, EC 4.1.1.44). Catalysed by 4-carboxymuconolactone decarboxylase: NCTC11923_00129.
- D-Allose 6-phosphate <=> D-Allulose 6-phosphate (R09030, EC 5.3.1.6). Catalysed by ribose 5-phosphate isomerase B: rpiB_1, rpiB_2, rpiB_3.
- O-Phospho-L-serine <=> 3-Phosphonooxypyruvate. O-Phospho-L-serine + 2-Oxoglutarate <=> 3-Phosphonooxypyruvate + L-Glutamate (R04173, EC 2.6.1.52). Catalysed by phosphoserine aminotransferase: serC (NCTC11923_00514).
- 2,3,4,5-Tetrahydrodipicolinate <=> (2S,4S)-4-Hydroxy-2,3,4,5-tetrahydrodipicolinate. 2,3,4,5-Tetrahydrodipicolinate + NAD+ + H2O <=> (2S,4S)-4-Hydroxy-2,3,4,5-tetrahydrodipicolinate + NADH + H+ (R04198, EC 1.17.1.8). Catalysed by 4-hydroxy-tetrahydrodipicolinate reductase: dapB (NCTC11923_02230).
- 2,3,4,5-Tetrahydrodipicolinate <=> (2S,4S)-4-Hydroxy-2,3,4,5-tetrahydrodipicolinate. 2,3,4,5-Tetrahydrodipicolinate + NADP+ + H2O <=> (2S,4S)-4-Hydroxy-2,3,4,5-tetrahydrodipicolinate + NADPH + H+ (R04199, EC 1.17.1.8). Catalysed by 4-hydroxy-tetrahydrodipicolinate reductase: dapB.
- 2,3,4,5-Tetrahydrodipicolinate <=> N-Succinyl-2-L-amino-6-oxoheptanedioate. Succinyl-CoA + 2,3,4,5-Tetrahydrodipicolinate + H2O <=> CoA + N-Succinyl-2-L-amino-6-oxoheptanedioate (R04365, EC 2.3.1.117). Catalysed by 2,3,4,5-tetrahydropyridine-2,6-dicarboxylate N-succinyltransferase: dapD (NCTC11923_02652).
- N-Succinyl-LL-2,6-diaminoheptanedioate <=> N-Succinyl-2-L-amino-6-oxoheptanedioate. N-Succinyl-LL-2,6-diaminoheptanedioate + 2-Oxoglutarate <=> N-Succinyl-2-L-amino-6-oxoheptanedioate + L-Glutamate (R04475, EC 2.6.1.17). Catalysed by acetylornithine/N-succinyldiaminopimelate aminotransferase: argD (NCTC11923_02141).
- 3-Sulfocatechol <=> 2-Hydroxymuconate. 3-Sulfocatechol + Oxygen + H2O <=> 2-Hydroxymuconate + Sulfite (R07795, EC 1.13.11.2). Catalysed by catechol 2,3-dioxygenase: catE.
- Chloroacetic acid <=> Glycolate. Chloroacetic acid + H2O <=> Glycolate + Hydrochloric acid (R05287, EC 3.8.1.2). Catalysed by 2-haloacid dehalogenase: NCTC11923_01947.
- 3-Vinylcatechol <=> 2-Hydroxy-6-oxoocta-2,4,7-trienoate. 3-Vinylcatechol + Oxygen <=> 2-Hydroxy-6-oxoocta-2,4,7-trienoate (R05404, EC 1.13.11.2). Catalysed by catechol 2,3-dioxygenase: catE.
- 4-Chlorocatechol <=> 5-Chloro-2-hydroxymuconic semialdehyde. 4-Chlorocatechol + Oxygen <=> 5-Chloro-2-hydroxymuconic semialdehyde (R05406, EC 1.13.11.2). Catalysed by catechol 2,3-dioxygenase: catE.
- 1D-chiro-Inositol <=> 1-Keto-D-chiro-inositol. 1D-chiro-Inositol + NAD+ <=> 1-Keto-D-chiro-inositol + NADH + H+ (R09951, EC 1.1.1.369). Catalysed by myo-inositol 2-dehydrogenase / D-chiro-inositol 1-dehydrogenase: idhA_1, idhA_2, iolG_2.
- Methanesulfonic acid <=> Sulfite. Methanesulfonic acid + Reduced FMN + Oxygen <=> FMN + Sulfite + H2O + Formaldehyde (R10206, EC 1.14.14.34, 1.14.14.5). Catalysed by FMN reductase: ssuE (NCTC11923_02418).

## Other genes on the map
- fucU (NCTC11923_01264): L-fucose mutarotase [K02431; EC 5.1.3.29]

## Modules complete in this genome
- Pentose phosphate pathway (Pentose phosphate cycle) (M00004)
- Pentose phosphate pathway, oxidative phase, glucose-6P => ribulose-5P (M00006)
- Pentose phosphate pathway, non-oxidative phase, fructose-6P => ribose-5P (M00007)
- Dissimilatory nitrate reduction, nitrate => ammonia (M00530)
- Phosphate acetyltransferase-acetate kinase pathway, acetyl-CoA => acetate (M00579)

## Related pathways
- Glycolysis / Gluconeogenesis; Citrate cycle (TCA cycle); Pentose phosphate pathway; Fructose and mannose metabolism; Purine metabolism; Glycine, serine and threonine metabolism; Lysine biosynthesis; Lysine degradation; Tyrosine metabolism; Phenylalanine metabolism; Chlorocyclohexane and chlorobenzene degradation; Benzoate degradation; Inositol phosphate metabolism; Pyruvate metabolism; Xylene degradation; Aminobenzoate degradation; Glyoxylate and dicarboxylate metabolism; Methane metabolism; Carbon fixation by Calvin cycle; Other carbon fixation pathways; Vitamin B6 metabolism; Nicotinate and nicotinamide metabolism; Nitrogen metabolism; Sulfur metabolism
